# Cardiolipin Biosynthesis CL(16:1(9Z)/19:1(9Z)/16:1(9Z)/19:1(9Z)) (SMP0676586)

Organism: Shewanella denitrificans (strain OS217 / ATCC BAA-1090 / DSM 15013)
Category: Metabolite Pathway / Metabolic
Propagated by homology from SMP0631035

## Summary
Phospholipids are membrane components in E. coli. The major phospholipids of E. coli are phosphatidylethanolamine, phosphatidylglycerol, and cardiolipin. All phospholipids contain sn-glycerol-3-phosphate esterified with fatty acids at the sn-1 and sn-2 positions. The reaction starts from a glycerone phosphate (dihydroxyacetone phosphate) produced in glycolysis. The glycerone phosphate is transformed into an sn-glycerol 3-phosphate (glycerol 3 phosphate) by NADPH-driven glycerol-3-phosphate dehydrogenase. sn-Glycerol 3-phosphate is transformed to a 1-acyl-sn-glycerol 3-phosphate (lysophosphatidic acid). This can be achieved by an sn-glycerol-3-phosphate acyltransferase that interacts either with a long-chain acyl-CoA or with an acyl-[acp]. The 1-acyl-sn-glycerol 3-phosphate is transformed into a 1,2-diacyl-sn-glycerol 3-phosphate (phosphatidic acid) through a 1-acylglycerol-3-phosphate O-acyltransferase. This compound is then converted into a CPD-diacylglycerol through a CTP phosphatidate cytididyltransferase. CPD-diacylglycerol can be transformed either into an L-1-phosphatidylserine or an L-1-phosphatidylglycerol-phosphate through a phosphatidylserine synthase or a phosphatidylglycerophosphate synthase, respectively. The L-1-phosphatidylserine transforms into L-1-phosphatidylethanolamine through a phosphatidylserine decarboxylase. On the other hand, L-1-phosphatidylglycerol-phosphate gets transformed into an L-1-phosphatidyl-glycerol through a phosphatidylglycerophosphatase. These 2 products combine to produce a cardiolipin and an ethanolamine. The L-1 phosphatidyl-glycerol can also interact with cardiolipin synthase resulting in a glycerol and a cardiolipin.